Cardiolipin Biosynthesis CL(a-13:0/a-17:0/i-21:0/i-20:0) (SMP0044571, PW045475)

Organism: Homo sapiens
Category: Disease

Description
Cardiolipin (CL) is an important component of the inner mitochondrial membrane where it constitutes about 20% of the total lipid composition. It is essential for the optimal function of numerous enzymes that are involved in mitochondrial energy metabolism. (Wikipedia) Cardiolipin biosynthesis occurs mainly in the mitochondria, but there also exists an alternative synthesis route for CDP-diacylglycerol that takes place in the endoplasmic reticulum. This second route may supplement this pathway. All membrane-localized enzymes are coloured dark green in the image. First, dihydroxyacetone phosphate (or glycerone phosphate) from glycolysis is used by the cytosolic enzyme glycerol-3-phosphate dehydrogenase [NAD(+)] to synthesize sn-glycerol 3-phosphate. Second, the mitochondrial outer membrane enzyme glycerol-3-phosphate acyltransferase esterifies an acyl-group to the sn-1 position of sn-glycerol 3-phosphate to form 1-acyl-sn-glycerol 3-phosphate (lysophosphatidic acid or LPA). Third, the enzyme 1-acyl-sn-glycerol-3-phosphate acyltransferase converts LPA into phosphatidic acid (PA or 1,2-diacyl-sn-glycerol 3-phosphate) by esterifying an acyl-group to the sn-2 position of the glycerol backbone. PA is then transferred to the inner mitochondrial membrane to continue cardiolipin synthesis. Fourth, magnesium-dependent phosphatidate cytidylyltransferase catalyzes the conversion of PA into CDP-diacylglycerol. Fifth, CDP-diacylglycerol--glycerol-3-phosphate 3-phosphatidyltransferase synthesizes phosphatidylglycerophosphate (PGP). Sixth, phosphatidylglycerophosphatase and protein-tyrosine phosphatase dephosphorylates PGP to form phosphatidylglycerol (PG). Last, cardiolipin synthase catalyzes the synthesis of cardiolipin by transferring a phosphatidyl group from a second CDP-diacylglycerol to PG. It requires a divalent metal cation cofactor. Newly synthesized cardiolipins undergo remodeling, a process carried out by the enzyme tafazzin. A mutated tafazzin gene disrupts this post-synthetic remodeling and causes Barth syndrome (BTHS), an X-linked human disease (PMID: 16973164). BTHS patients seem to lack acyl specificity and consequently, many potential cardiolipin species can exist (PMID: 16226238).

Proteins
Phosphatidate cytidylyltransferase 2 (CDS2, O95674); Cardiolipin synthase (CRLS1, Q9UJA2); CDP-diacylglycerol--glycerol-3-phosphate 3-phosphatidyltransferase, mitochondrial (PGS1, Q32NB8); Glycerol-3-phosphate acyltransferase 1, mitochondrial (GPAM, Q9HCL2); Glycerol-3-phosphate dehydrogenase [NAD(+)], cytoplasmic (GPD1, P21695); Phosphatidylglycerophosphatase and protein-tyrosine phosphatase 1 (PTPMT1, Q8WUK0); 1-acyl-sn-glycerol-3-phosphate acyltransferase epsilon (AGPAT5, Q9NUQ2)

Metabolites
Anteisoheptadecanoyl-CoA; Anteisotridecanoyl-CoA; CDP-DG(a-13:0/a-17:0); CDP-DG(i-21:0/i-20:0); CL(a-13:0/a-17:0/i-21:0/i-20:0); Coenzyme A; Cytidine monophosphate; Cytidine triphosphate; Dihydroxyacetone phosphate; Glycerol 3-phosphate; Hydrogen Ion; LPA(a-13:0/0:0); NAD; NADH; PA(a-13:0/a-17:0); PG(a-13:0/a-17:0); PGP(a-13:0/a-17:0); Phosphate; Pyrophosphate; Water

Steps
1. NADH + Dihydroxyacetone phosphate + Hydrogen Ion => NAD + Glycerol 3-phosphate; enzyme: Glycerol-3-phosphate dehydrogenase [NAD(+)], cytoplasmic (GPD1)
2. Anteisotridecanoyl-CoA + Glycerol 3-phosphate => Coenzyme A + LPA(a-13:0/0:0); enzyme: Glycerol-3-phosphate acyltransferase 1, mitochondrial (GPAM)
3. Anteisoheptadecanoyl-CoA + LPA(a-13:0/0:0) => Coenzyme A + PA(a-13:0/a-17:0); enzyme: 1-acyl-sn-glycerol-3-phosphate acyltransferase epsilon (AGPAT5)
4. Cytidine triphosphate + PA(a-13:0/a-17:0) => CDP-DG(a-13:0/a-17:0) + Pyrophosphate; enzyme: Phosphatidate cytidylyltransferase 2 (CDS2); EC 2.7.7.41
5. CDP-DG(a-13:0/a-17:0) + Glycerol 3-phosphate => Cytidine monophosphate + PGP(a-13:0/a-17:0); enzyme: CDP-diacylglycerol--glycerol-3-phosphate 3-phosphatidyltransferase, mitochondrial (PGS1); EC 2.7.8.5
6. Water + PGP(a-13:0/a-17:0) => PG(a-13:0/a-17:0) + Phosphate; enzyme: Phosphatidylglycerophosphatase and protein-tyrosine phosphatase 1 (PTPMT1)
7. CDP-DG(i-21:0/i-20:0) + PG(a-13:0/a-17:0) => Cytidine monophosphate + CL(a-13:0/a-17:0/i-21:0/i-20:0); enzyme: Cardiolipin synthase (CRLS1)

Linked pathways
Glycolysis via Dihydroxyacetone phosphate

References
PMID 16678169, PMID 21173190, PMID 22409430, PMID 18238778, PMID 16460752, PMID 24549054, PMID 7772607, PMID 14702039, PMID 17974005